Histidine metabolism in Lysinibacillus sphaericus C3-41
Subsystem of AGORA 1.03 Lysinibacillus sphaericus C3-41, a genome-scale metabolic model of Lysinibacillus sphaericus C3-41. It holds 17 reactions and 28 genes.

reaction | equation | compartment | EC | gene rule | PMID
ATP phosphoribosyltransferase | ATP + 5-Phospho-alpha-D-ribose 1-diphosphate -> Diphosphate + 1-(5-Phosphoribosyl)-ATP | cytosol | 2.4.2.17 | 444177.5.peg.3954 or 444177.5.peg.577 or 444177.5.peg.578 | -
phosphoribosyl-ATP pyrophosphatase | Water + 1-(5-Phosphoribosyl)-ATP -> proton + Diphosphate + 1-(5-Phosphoribosyl)-AMP | cytosol | 3.6.1.31 | g.1506.peg.4065 and g.1506.peg.4065 | -
phosphoribosyl-AMP cyclohydrolase | Water + 1-(5-Phosphoribosyl)-AMP -> 1-(5-Phosphoribosyl)-5-[(5-phosphoribosylamino)methylideneamino]imidazole-4-carboxamide | cytosol | 3.5.4.19 | (g.1506.peg.4065 and g.1506.peg.4065) or g.1506.peg.1258 | -
1-(5-phosphoribosyl)-5-[(5-phosphoribosylamino)methylideneamino)imidazole-4-carboxamide isomerase | 1-(5-Phosphoribosyl)-5-[(5-phosphoribosylamino)methylideneamino]imidazole-4-carboxamide <-> 5-[(5-phospho-1-deoxyribulos-1-ylamino)methylideneamino]-1-(5-phosphoribosyl)imidazole-4-carboxamide | cytosol | 5.3.1.16 | g.1506.peg.3957 | -
Imidazole-glycerol-3-phosphate synthase | L-glutamine + 5-[(5-phospho-1-deoxyribulos-1-ylamino)methylideneamino]-1-(5-phosphoribosyl)imidazole-4-carboxamide -> 5-Amino-1-(5-Phospho-D-ribosyl)imidazole-4-carboxamide + D-erythro-1-(Imidazol-4-yl)glycerol 3-phosphate + L-glutamate(1-) + proton | cytosol | 2.4.2.-, 4.1.3.-, 4.3.2. | 444177.5.peg.581 | -
imidazoleglycerol-phosphate dehydratase | D-erythro-1-(Imidazol-4-yl)glycerol 3-phosphate -> Water + 3-(Imidazol-4-yl)-2-oxopropyl phosphate | cytosol | 4.2.1.19 | 444177.5.peg.580 | -
Histidinol-phosphate aminotransferase (EC 2.6.1.9) | 2-Oxoglutarate + L-Histidinol phosphate <-> L-glutamate(1-) + 3-(Imidazol-4-yl)-2-oxopropyl phosphate | cytosol | 2.6.1.9 | 444177.5.peg.2086 | -
histidinol-phosphatase | Water + L-Histidinol phosphate -> L-Histidinol + hydrogenphosphate | cytosol | 3.1.3.15 | 444177.5.peg.4233 | -
histidinol dehydrogenase | Water + L-Histidinol + 2 Nicotinamide adenine dinucleotide -> 3 proton + L-histidine + 2 Nicotinamide adenine dinucleotide - reduced | cytosol | 1.1.1.23 | 444177.5.peg.579 or 444177.5.peg.583 | -
Histidase | L-histidine -> Ammonium + Urocanate | cytosol | - | g.1506.peg.4729 | -
Urocanase | Water + Urocanate -> 4-Imidazolone-5-propanoate | cytosol | 4.2.1.49 | g.1506.peg.4740 | -
Imidazolonepropionase | 4-Imidazolone-5-propanoate + Water -> N-Formimidoyl-L-glutamate + proton | cytosol | 3.5.2, 3.5.2.7 | g.1506.peg.4025 or (g.1506.peg.4410 or g.1506.peg.1922) | -
formimidoylglutamase | N-Formimidoyl-L-glutamate + Water + proton -> Formamide + L-glutamate(1-) | cytosol | 3.5.3.8 | (g.1506.peg.4304 or g.1506.peg.2701) or g.1506.peg.2890 | -
L-histidinol:NAD+ oxidoreductase | L-Histidinol + Nicotinamide adenine dinucleotide <-> proton + L-Histidinal + Nicotinamide adenine dinucleotide - reduced | cytosol | - | g.1506.peg.4790 or g.1506.peg.4790 | -
L-histidinal:NAD+ oxidoreductase | Water + L-Histidinal + Nicotinamide adenine dinucleotide -> 2 proton + L-histidine + Nicotinamide adenine dinucleotide - reduced | cytosol | - | g.1506.peg.4790 or g.1506.peg.4790 | -
Imidazole Acetaldeyde Dehydrogenase | Water + imidazole-4-acetaldehyde + Nicotinamide adenine dinucleotide -> 2 proton + imidazol-4-ylacetate + Nicotinamide adenine dinucleotide - reduced | cytosol | 1.2.1.3 | g.1506.peg.4406 or g.1506.peg.1356 or g.1506.peg.2620 or g.1506.peg.1533 or g.1506.peg.4822 or g.1506.peg.155 | -
iad[c] amidohydrolase | Water + Indole-3-acetamide -> indole-3-acetate + Ammonium | cytosol | - | g.1506.peg.879 | -

Genes: 444177.5.peg.3954, 444177.5.peg.577, 444177.5.peg.578, g.1506.peg.4304, g.1506.peg.2701, g.1506.peg.2890, g.1506.peg.4729, 444177.5.peg.579, 444177.5.peg.583, g.1506.peg.4790, 444177.5.peg.4233, 444177.5.peg.2086, 444177.5.peg.581, 444177.5.peg.580, g.1506.peg.4406, g.1506.peg.1356, g.1506.peg.2620, g.1506.peg.1533, g.1506.peg.4822, g.1506.peg.155, g.1506.peg.879, g.1506.peg.4025, g.1506.peg.4410, g.1506.peg.1922, g.1506.peg.4065, g.1506.peg.1258, g.1506.peg.3957, g.1506.peg.4740